Steroid metabolism in Escherichia coli 2362 75
Subsystem of AGORA2 Escherichia coli 2362 75, a genome-scale metabolic model of Escherichia coli 2362 75, version 2.01. It holds 3 reactions and 5 genes.

reaction | equation | compartment | EC | gene rule | PMID
3alpha,7alpha,24-trihydroxy-5beta-cholestanoyl-CoA oxidoreductase (NAD) | 25(S)-trihydroxycoprostanoyl-CoA + NAD+ ⇌ 3a,7a-Dihydroxy-5b-24-oxocholestanoyl-CoA + H+ + NADH | cytosol | - | EC236275_RS00515 or EC236275_RS08365 | -
11-Deoxycorticosterone ketol-isomerase | 11-deoxycorticosterone ⇌ 20-Hydroxy-3-oxopregn-4-en-21-al | cytosol | - | WP_000724164.1 or EC236275_RS20560 | -
Steryl-Sulfatase | 3beta-hydroxyandrost-5-en-17-one 3-sulfate(1-) + H2O → 3beta-hydroxyandrost-5-en-17-one + H+ + sulfate | cytosol | 3.1.6.2 | EC236275_RS07185 | -

Genes: EC236275_RS00515, EC236275_RS08365, WP_000724164.1, EC236275_RS20560, EC236275_RS07185